Cholesterol metabolism in Myroides odoratimimus CCUG 12901
Subsystem of AGORA2 Myroides odoratimimus CCUG 12901, a genome-scale metabolic model of Myroides odoratimimus CCUG 12901, version 2.01. It holds 4 reactions and 2 genes.
Reactions are grouped by the subsystem they have in other AGORA2 strains.

1. Dimethylallyltranstransferase, EC 2.5.1.1
   Dimethylallyl diphosphate + Isopentenyl diphosphate → Geranyl diphosphate + Diphosphate  (cytoplasm)
   Genes: unknown genes and HMPREF9714_RS02950 and unknown gene
   Rhea 22411; KEGG R01658; MetaNetX MNXR97512

2. Geranyltranstransferase, EC 2.5.1.10
   Geranyl diphosphate + Isopentenyl diphosphate → Farnesyl diphosphate + Diphosphate  (cytoplasm)
   Genes: unknown genes and HMPREF9714_RS02950 and unknown gene
   Rhea 19364; KEGG R02003; MetaNetX MNXR99634

3. Farnesyltranstransferase, EC 2.5.1.29
   Farnesyl diphosphate + Isopentenyl diphosphate → 2-trans,6-trans,10-trans-geranylgeranyl diphosphate(3-) + Diphosphate  (cytoplasm)
   Genes: HMPREF9714_RS02950
   MetaNetX MNXR55435

4. Farnesyltranstransferase (Trans, Trans, Cis-Geranylgeranyl Diphosphate-Generating), EC 2.5.1.-
   Farnesyl diphosphate + Isopentenyl diphosphate → Diphosphate + trans,trans,cis-Geranylgeranyl diphosphate  (cytoplasm)
   Genes: HMPREF9714_RS03390
   MetaNetX MNXR99666